(S)-propane-1,2-diol degradation in an organism or community that the file does not name
Subsystem of Cecum.out.p_ctg.gfa.seq.fa.len.circular.fa.120 (ParkinsonLab/ChickenGIT_modeling), a genome-scale metabolic model of an organism or community that the file does not name. It holds 19 reactions and 3 genes.

reaction | equation | compartment | EC | gene rule | PMID
Ethanol:NAD+ oxidoreductase | NAD + Ethanol ⇌ H+ + Acetaldehyde + NADH | cytosol | 1.1.1.1 | Cecum_out_p_ctg_gfa_seq_fa_len_circular__975947_978526 | -
propanoyl-CoA:phosphate propanoyltransferase | Phosphate + Propionyl-CoA ⇌ CoA + Propionyl phosphate | cytosol | 2.3.1.222 | Cecum_out_p_ctg_gfa_seq_fa_len_circular__1652863_1651934 | -
Glycerol:NAD+ oxidoreductase | NAD + Glycerol ⇌ H+ + NADH + D-Glyceraldehyde | cytosol | 1.1.1.1 | Cecum_out_p_ctg_gfa_seq_fa_len_circular__975947_978526 | -
Retinol:NAD+ oxidoreductase | NAD + Retinol ⇌ H+ + NADH + Retinal | cytosol | 1.1.1.1 | Cecum_out_p_ctg_gfa_seq_fa_len_circular__975947_978526 | -
Propane-1,3-diol:NAD+ 1-oxidoreductase | H+ + NADH + Propanal ⇌ NAD + Optal | cytosol | 1.1.1.1 | Cecum_out_p_ctg_gfa_seq_fa_len_circular__975947_978526 | -
Phenylethylalcohol:NAD+ oxidoreductase | NAD + 2-phenylethanol ⇌ H+ + NADH + alpha-Tolualdehyde | cytosol | 1.1.1.1 | Cecum_out_p_ctg_gfa_seq_fa_len_circular__975947_978526 | -
ATP:branched-chain-fatty-acid 1-phosphotransferase | H+ + ATP + Isobutyrate ⇌ ADP + 2-Methylpropionyl phosphate | cytosol | 2.7.2.7, 2.7.2.1, 2.7.2.15, 2.7.2.14 | Cecum_out_p_ctg_gfa_seq_fa_len_circular__1651889_1650711 | -
4-Hydroxyphenylethanol:NAD+ oxidoreductase | NAD + Tyrosol ⇌ H+ + NADH + 4-Hydroxyphenylacetaldehyde | cytosol | 1.1.1.1 | Cecum_out_p_ctg_gfa_seq_fa_len_circular__975947_978526 | -
rxn03282 | NAD + 5beta-Cholestane-3alpha,7alpha,26-triol ⇌ H+ + NADH + 3alpha,7alpha-Dihydroxy-5beta-cholestan-26-al | cytosol | 1.1.1.1 | Cecum_out_p_ctg_gfa_seq_fa_len_circular__975947_978526 | -
3,4-Dihydroxyphenylethyleneglycol:NAD+ oxidoreductase | NAD + 3,4-Dihydroxyphenylethyleneglycol ⇌ H+ + NADH + 3,4-Dihydroxymandelaldehyde | cytosol | 1.1.1.1 | Cecum_out_p_ctg_gfa_seq_fa_len_circular__975947_978526 | -
3-Methylbutanol:NAD(P) oxidoreductase | NAD + Isoamyl alcohol ⇌ H+ + NADH + 3-Methylbutanal | cytosol | 1.1.1.1 | Cecum_out_p_ctg_gfa_seq_fa_len_circular__975947_978526 | -
1-hydroxymethylnaphthalene:NAD+ oxidoreductase | NAD + 1-Naphthalenemethanol ⇌ H+ + NADH + 1-Naphthaldehyde | cytosol | 1.1.1.1 | Cecum_out_p_ctg_gfa_seq_fa_len_circular__975947_978526 | -
(2-naphthyl)methanol:NAD+ oxidoreductase | NAD + (2-Naphthyl)methanol ⇌ H+ + NADH + 2-Naphthaldehyde | cytosol | 1.1.1.1 | Cecum_out_p_ctg_gfa_seq_fa_len_circular__975947_978526 | -
Trichloroethanol:NAD+ oxidoreductase | H+ + NADH + Chloral hydrate → H2O + NAD + Trichloroethanol | cytosol | 1.1.1.1 | Cecum_out_p_ctg_gfa_seq_fa_len_circular__975947_978526 | -
alcophosphamide:NAD+ oxidoreductase | H+ + NADH + Aldophosphamide ⇌ NAD + Alcophosphamide | cytosol | 1.1.1.1 | Cecum_out_p_ctg_gfa_seq_fa_len_circular__975947_978526 | -
2-phenyl-1,3-propanediol monocarbamate:NAD+ oxidoreductase | NAD + 2-Phenyl-1,3-propanediol monocarbamate ⇌ H+ + NADH + 3-Carbamoyl-2-phenylpropionaldehyde | cytosol | 1.1.1.1 | Cecum_out_p_ctg_gfa_seq_fa_len_circular__975947_978526 | -
4-hydroxy-5-phenyltetrahydro-1,3-oxazin-2-one:NAD+ oxidoreductase | NAD + 4-Hydroxy-5-phenyltetrahydro-1,3-oxazin-2-one ⇌ H+ + NADH + 5-Phenyl-1,3-oxazinane-2,4-dione | cytosol | 1.1.1.1 | Cecum_out_p_ctg_gfa_seq_fa_len_circular__975947_978526 | -
trans-3-Chloro-2-propene-1-ol:NAD+ oxidoreductase | NAD + trans-3-Chloro-2-propene-1-ol ⇌ H+ + NADH + 3-Chloroallyl aldehyde | cytosol | 1.1.1.1 | Cecum_out_p_ctg_gfa_seq_fa_len_circular__975947_978526 | -
cis-3-Chloro-2-propene-1-ol:NAD+ oxidoreductase | NAD + cis-3-Chloro-2-propene-1-ol ⇌ H+ + NADH + cis-3-Chloroallyl aldehyde | cytosol | 1.1.1.1 | Cecum_out_p_ctg_gfa_seq_fa_len_circular__975947_978526 | -

Genes: Cecum_out_p_ctg_gfa_seq_fa_len_circular__975947_978526, Cecum_out_p_ctg_gfa_seq_fa_len_circular__1652863_1651934, Cecum_out_p_ctg_gfa_seq_fa_len_circular__1651889_1650711